BbigeminaBOND (maureencarey/paradigm): Porphyrin and chlorophyll metabolism
Organism: an organism or community that the file does not name
4 reactions and 6 genes.
The model file names no subsystems; reactions are grouped by the subsystem or pathway that their identifiers have in BiGG, VMH, KEGG or MetaCyc, so a group may be only a fragment of its pathway.

- Heme O C49H56FeN4O5 + NADH + O2 => H2O + Heme A C49H55FeN4O6 + NAD+ in the cytoplasm. Heme O monooxygenase  mitochondrial, encoded by BBBOND_0301040-t26_1-p1 and BBBOND_0303570-t26_1-p1 and BBBOND_0402400-t26_1-p1. MetaNetX MNXR100595.
- 2 5-Amino-4-oxopentanoate + H+ => 2 H2O + Porphobilinogen in the cytoplasm. Porphobilinogen synthase (EC 4.2.1.24), encoded by BBBOND_0200960-t26_1-p1. Rhea 24066, 24065; KEGG R00036; MetaNetX MNXR103095.
- Apocytochrome c [chloroplast] + Protoheme C34H30FeN4O4 [cytoplasm] => Cytochrome c [chloroplast]. Heme c ligase (chloroplast) (EC 4.4.1.17), encoded by BBBOND_0106360-t26_1-p1 or BBBOND_0211280-t26_1-p1. KEGG R02480; MetaNetX MNXR100594.
- Apocytochrome c [chloroplast] + Protoheme C34H30FeN4O4 [cytoplasm] => Cytochrome c [chloroplast]. Heme c ligase (mitochondria) (EC 4.4.1.17), encoded by BBBOND_0106360-t26_1-p1 or BBBOND_0211280-t26_1-p1. KEGG R02480; MetaNetX MNXR100594.